D-Glutamine and D-glutamate metabolism in Haloarcula hispanica (strain ATCC 33960 / DSM 4426 / JCM 8911 / NBRC 102182 / NCIMB 2187 / VKM B-1755)
Subsystem of Path2Models BMID000000140911, a genome-scale metabolic model of Haloarcula hispanica (strain ATCC 33960 / DSM 4426 / JCM 8911 / NBRC 102182 / NCIMB 2187 / VKM B-1755). It holds 3 reactions and 19 genes.
The model assigns no subsystems; reactions are grouped by the KEGG pathway of their KEGG reaction, so a group may be only a fragment of its pathway. Arrows are two-way because the pipeline did not curate directions.

1. L-Glutamine amidohydrolase (MNXR32746_i), EC 1.4.1.13, 1.4.7.1, 3.5.1.2, 3.5.1.38, 4.3.3.6, 6.3.5.4, 6.3.5.5
   H2O + L-glutamine zwitterion <=> NH4(+) + L-glutamate  (intracellular)
   Genes: glnA [HAH_0065] or glnA2 [HAH_4293] or MetaCyc_GIY3_918_MONOMER or MetaCyc_GIY3_2260_MONOMER or MetaCyc_GIY3_598_MONOMER or MetaCyc_GIY3_601_MONOMER or MetaCyc_GIY3_1945_MONOMER or MetaCyc_GIY3_3909_MONOMER

2. L-glutamate:NAD+ oxidoreductase (deaminating) (MNXR32818_i), EC 1.4.1.2, 1.4.1.3, 1.4.1.4
   H2O + NAD(+) + L-glutamate <=> H(+) + NADH(2-) + NH4(+) + 2-oxoglutarate  (intracellular)
   Genes: gdhB [HAH_1239] or HAH_RS06920 [HAH_1424] or HAH_RS17460 [HAH_5030] or gdhB [HAH_5034] or HAH_RS03480 [HAH_0715] or gltB [HAH_0919] or HAH_RS09780 [HAH_2018] or HAH_RS16610 [HAH_4320]

3. L-Glutamate:NADP+ oxidoreductase (deaminating) (MNXR33333_i), EC 1.4.1.13, 1.4.1.2, 1.4.1.3, 1.4.1.4
   H2O + NADP(+) + L-glutamate <=> H(+) + NH4(+) + 2-oxoglutarate + NADPH  (intracellular)
   Genes: gdhB [HAH_1239] or HAH_RS06920 [HAH_1424] or HAH_RS17460 [HAH_5030] or gdhB [HAH_5034] or HAH_RS03480 [HAH_0715] or gltB [HAH_0919] or HAH_RS09780 [HAH_2018] or HAH_RS16610 [HAH_4320] or MetaCyc_GIY3_1237_MONOMER or MetaCyc_GIY3_1421_MONOMER or MetaCyc_GIY3_3592_MONOMER or MetaCyc_GIY3_3596_MONOMER or MetaCyc_GIY3_918_MONOMER

Genes: gdhB, HAH_RS06920, HAH_RS17460, HAH_RS03480, gltB, HAH_RS09780, HAH_RS16610, MetaCyc_GIY3_1237_MONOMER, MetaCyc_GIY3_1421_MONOMER, MetaCyc_GIY3_3592_MONOMER, MetaCyc_GIY3_3596_MONOMER, MetaCyc_GIY3_918_MONOMER, glnA, glnA2, MetaCyc_GIY3_2260_MONOMER, MetaCyc_GIY3_598_MONOMER, MetaCyc_GIY3_601_MONOMER, MetaCyc_GIY3_1945_MONOMER, MetaCyc_GIY3_3909_MONOMER